# Cysteine and methionine metabolism - Haemophilus influenzae F3031 (nontypeable)
KEGG pathway hif00270
Organism: Haemophilus influenzae F3031 (nontypeable) (Prokaryotes > Bacteria > other Gammaproteobacteria > Haemophilus)
Projected from a reference pathway through KEGG orthologs, so not all of it need apply to this organism.
Class: Metabolism > Amino acid metabolism

Cysteine and methionine are sulfur-containing amino acids. Cysteine is synthesized from serine through different pathways in different organism groups. In bacteria and plants, cysteine is converted from serine (via acetylserine) by transfer of hydrogen sulfide. In animals, methionine-derived homocysteine is used as sulfur source and its condensation product with serine (cystathionine) is converted to cysteine. Cysteine is metabolized to pyruvate in multiple routes. Methionine is an essential amino acid, which animals cannot synthesize. In bacteria and plants, methionine is synthesized from aspartate. S-Adenosylmethionine (SAM), synthesized from methionine and ATP, is a methyl group donor in many important transfer reactions including DNA methylation for regulation of gene expression. SAM may also be used to regenerate methionine in the methionine salvage pathway.

## Methionine biosynthesis, aspartate => homoserine => methionine (module M00017, complete in this genome)
1) L-Aspartate => 4-Phospho-L-aspartate. ATP + L-Aspartate <=> ADP + 4-Phospho-L-aspartate (R00480, EC 2.7.2.4). Catalysed by bifunctional aspartokinase / homoserine dehydrogenase 1: thrA (HIBPF_01310).
2) 4-Phospho-L-aspartate => L-Aspartate 4-semialdehyde. L-Aspartate 4-semialdehyde + Orthophosphate + NADP+ <=> 4-Phospho-L-aspartate + NADPH + H+ (R02291, EC 1.2.1.11). Catalysed by aspartate-semialdehyde dehydrogenase: HIBPF_16350.
3) L-Aspartate 4-semialdehyde <=> L-Homoserine. L-Homoserine + NAD+ <=> L-Aspartate 4-semialdehyde + NADH + H+ (R01773, EC 1.1.1.3). Catalysed by bifunctional aspartokinase / homoserine dehydrogenase 1: thrA. Alternatively: L-Homoserine + NADP+ <=> L-Aspartate 4-semialdehyde + NADPH + H+ (R01775, EC 1.1.1.3). Catalysed by bifunctional aspartokinase / homoserine dehydrogenase 1: thrA.
4) L-Homoserine <=> O-Succinyl-L-homoserine. Succinyl-CoA + L-Homoserine <=> CoA + O-Succinyl-L-homoserine (R01777, EC 2.3.1.46). Catalysed by homoserine O-acetyltransferase/O-succinyltransferase: HIBPF_06480.
5) O-Succinyl-L-homoserine => L-Cystathionine. O-Succinyl-L-homoserine + L-Cysteine <=> L-Cystathionine + Succinate (R03260, EC 2.5.1.48). Catalysed by cystathionine gamma-synthase: HIBPF_00840.
6) From the product of step 3: L-Homoserine => O-Phospho-L-homoserine. ATP + L-Homoserine <=> ADP + O-Phospho-L-homoserine (R01771, EC 2.7.1.39). Catalysed by homoserine kinase: thrB (HIBPF_01300).
7) O-Phospho-L-homoserine => L-Cystathionine. Reaction R13363. No gene is listed for this step.
8) L-Cystathionine => L-Homocysteine. L-Cystathionine + H2O <=> L-Homocysteine + Ammonia + Pyruvate (R01286, EC 4.4.1.13). Catalysed by cysteine-S-conjugate beta-lyase: HIBPF_04421.
9) L-Homocysteine => L-Methionine. 5-Methyltetrahydropteroyltri-L-glutamate + L-Homocysteine <=> Tetrahydropteroyltri-L-glutamate + L-Methionine (R04405, EC 2.1.1.14). Catalysed by 5-methyltetrahydropteroyltriglutamate--homocysteine methyltransferase: HIBPF_05040.

## Cysteine biosynthesis, serine => cysteine (module M00021, complete in this genome)
1) L-Serine <=> O-Acetyl-L-serine. L-Serine + Acetyl-CoA <=> O-Acetyl-L-serine + CoA (R00586, EC 2.3.1.30). Catalysed by serine O-acetyltransferase: HIBPF_16040.
2) O-Acetyl-L-serine + Hydrogen sulfide => L-Cysteine. O-Acetyl-L-serine + Hydrogen sulfide <=> L-Cysteine + Acetate (R00897, EC 2.5.1.47). Catalysed by cysteine synthase: HIBPF_11650.

## Cysteine biosynthesis, methionine => cysteine (module M00609, partly present)
1) L-Methionine => S-Adenosyl-L-methionine. Orthophosphate + Diphosphate + S-Adenosyl-L-methionine <=> ATP + L-Methionine + H2O (R00177, EC 2.5.1.6). Catalysed by S-adenosylmethionine synthetase: HIBPF_10990.
2) S-Adenosyl-L-methionine => S-Adenosyl-L-homocysteine. Reaction R10404. No gene is listed for this step.
3) S-Adenosyl-L-homocysteine => S-Ribosyl-L-homocysteine. S-Adenosyl-L-homocysteine + H2O <=> S-Ribosyl-L-homocysteine + Adenine (R00194, EC 3.2.2.9). Catalysed by adenosylhomocysteine nucleosidase: HIBPF_10480.
4) S-Ribosyl-L-homocysteine => L-Homocysteine. S-Ribosyl-L-homocysteine <=> (S)-4,5-Dihydroxypentane-2,3-dione + L-Homocysteine (R01291, EC 4.4.1.21). Catalysed by S-ribosylhomocysteine lyase: HIBPF_18390.
5) L-Homocysteine => L-Cystathionine. Reaction R10305. No gene is listed for this step.
6) L-Cystathionine <=> L-Cysteine. Reaction R01001. No gene is listed for this step.

## Further reactions
  5'-Methylthioadenosine => 5-Methylthio-D-ribose. 5'-Methylthioadenosine + H2O <=> Adenine + 5-Methylthio-D-ribose (R01401, EC 3.2.2.9). Catalysed by adenosylhomocysteine nucleosidase: HIBPF_10480.
  5'-Methylthioadenosine => S-Methyl-5-thio-D-ribose 1-phosphate. 5'-Methylthioadenosine + Orthophosphate <=> Adenine + S-Methyl-5-thio-D-ribose 1-phosphate (R01402, EC 2.4.2.28). Catalysed by purine-nucleoside/S-methyl-5'-thioadenosine phosphorylase / adenosine deaminase: HIBPF_19970.
  S-Adenosyl-L-methionine => S-Adenosyl-L-homocysteine. S-Adenosyl-L-methionine + DNA cytosine <=> S-Adenosyl-L-homocysteine + 5-Methylcytosine in DNA (R04858, EC 2.1.1.37). Catalysed by DNA (cytosine-5)-methyltransferase 1: HIBPF_04320, haeIIIM (HIBPF_07341).
  L-Homoserine => O-Acetyl-L-homoserine. Acetyl-CoA + L-Homoserine <=> CoA + O-Acetyl-L-homoserine (R01776, EC 2.3.1.31). Catalysed by homoserine O-acetyltransferase/O-succinyltransferase: HIBPF_06480.
  O-Acetyl-L-homoserine => L-Homocysteine. O-Acetyl-L-homoserine + Thiosulfate + Thioredoxin + H+ <=> L-Homocysteine + Sulfite + Thioredoxin disulfide + Acetate (R02026). Catalysed by cystathionine gamma-synthase: HIBPF_00840.
  O-Acetyl-L-homoserine => L-Cystathionine. O-Acetyl-L-homoserine + L-Cysteine <=> L-Cystathionine + Acetate (R03217, EC 2.5.1.48). Catalysed by cystathionine gamma-synthase: HIBPF_00840.
  O-Succinyl-L-homoserine => 2-Oxobutanoate. O-Succinyl-L-homoserine + H2O <=> 2-Oxobutanoate + Succinate + Ammonia (R00999, EC 2.5.1.48). Catalysed by cystathionine gamma-synthase: HIBPF_00840.
  2-Oxobutanoate <=> (S)-2-Aminobutanoate. (S)-2-Aminobutanoate + 2-Oxoglutarate <=> 2-Oxobutanoate + L-Glutamate (R10991, EC 2.6.1.42). Catalysed by branched-chain amino acid aminotransferase: HIBPF_10710.
  O-Succinyl-L-homoserine => L-Homocysteine. O-Succinyl-L-homoserine + Hydrogen sulfide <=> L-Homocysteine + Succinate (R01288, EC 2.5.1.48). Catalysed by cystathionine gamma-synthase: HIBPF_00840.
  L-Cysteine <=> Pyruvate. L-Cysteine + H2O <=> Hydrogen sulfide + Pyruvate + Ammonia (R00782, EC 4.4.1.13). Catalysed by cysteine-S-conjugate beta-lyase: HIBPF_04421.
  3-Sulfino-L-alanine => 3-Sulfinylpyruvate. 3-Sulfino-L-alanine + 2-Oxoglutarate <=> 3-Sulfinylpyruvate + L-Glutamate (R02619, EC 2.6.1.1). Catalysed by aspartate aminotransferase: HIBPF_10190.
  L-Cysteine <=> Mercaptopyruvate. L-Cysteine + 2-Oxoglutarate <=> Mercaptopyruvate + Glutamate (R00896, EC 2.6.1.1). Catalysed by aspartate aminotransferase: HIBPF_10190.
  L-Cysteate <=> 3-Sulfopyruvate. L-Cysteate + 2-Oxoglutarate <=> 3-Sulfopyruvate + L-Glutamate (R02433, EC 2.6.1.1). Catalysed by aspartate aminotransferase: HIBPF_10190.
  L-Cystine => Thiocysteine. L-Cystine + H2O <=> Pyruvate + Ammonia + Thiocysteine (R02408, EC 4.4.1.13). Catalysed by cysteine-S-conjugate beta-lyase: HIBPF_04421.
  L-Serine => Dehydroalanine. L-Serine <=> Dehydroalanine + H2O (R00590, EC 4.3.1.17). Catalysed by L-serine dehydratase: HIBPF_02300.
  O-Phospho-L-serine <=> 3-Phosphonooxypyruvate. O-Phospho-L-serine + 2-Oxoglutarate <=> 3-Phosphonooxypyruvate + L-Glutamate (R04173, EC 2.6.1.52). Catalysed by phosphoserine aminotransferase: HIBPF_11040.
  3-Phosphonooxypyruvate <=> 3-Phospho-D-glycerate. 3-Phospho-D-glycerate + NAD+ <=> 3-Phosphonooxypyruvate + NADH + H+ (R01513, EC 1.1.1.95). Catalysed by D-3-phosphoglycerate dehydrogenase / 2-oxoglutarate reductase: HIBPF_18640.
  O-Phospho-L-serine => L-Cysteine. O-Phospho-L-serine + Hydrogen sulfide <=> L-Cysteine + Orthophosphate (R07274, EC 2.5.1.47). Catalysed by cysteine synthase: HIBPF_11650.
  (2R)-3-Sulfolactate <=> 3-Sulfopyruvate. (2R)-3-Sulfolactate + NAD+ <=> 3-Sulfopyruvate + NADH + H+ (R07136, EC 1.1.1.37). Catalysed by malate dehydrogenase: HIBPF_10540.

## Compounds on the reference map, across all species
S-Adenosyl-L-methionine; S-Adenosyl-L-homocysteine; Pyruvate; L-Alanine; L-Aspartate; Glutathione; Sulfate; L-Serine; L-Methionine; Sulfite; L-Cysteine; 2-Oxobutanoate; L-Homocysteine; 5'-Methylthioadenosine; 3-Phospho-D-glycerate; L-Homoserine; Hydrogen sulfide; Methanethiol; L-Aspartate 4-semialdehyde; L-Cystine; L-Cysteate; 3-Sulfino-L-alanine; D-Cysteine; Mercaptopyruvate; O-Acetyl-L-serine; O-Phospho-L-serine; O-Acetyl-L-homoserine; O-Phospho-L-homoserine; O-Succinyl-L-homoserine; S-Adenosylmethioninamine; 4-Methylthio-2-oxobutanoic acid; 1-Aminocyclopropane-1-carboxylate; L-Homocystine; Thiocysteine; Dehydroalanine; L-Cystathionine; (S)-2-Aminobutanoate; L-Methionine S-oxide; 4-Phospho-L-aspartate; 5-Methylthio-D-ribose; N-Formylmethionine; 3-Phosphonooxypyruvate; S-Inosyl-L-homocysteine; S-Ribosyl-L-homocysteine; S-Methyl-5-thio-D-ribose 1-phosphate; S-Methyl-5-thio-D-ribulose 1-phosphate; Nicotianamine; Aminoacyl-L-methionine; S-Glutathionyl-L-cysteine; 3-Sulfinylpyruvate; 3-Sulfopyruvate; 3-Mercaptolactate; S-Sulfo-L-cysteine; Ethylene; 3-(Methylthio)propanoate; Sulfur dioxide; 1-Deoxy-D-xylulose 5-phosphate; HSO3-; (S)-3-Sulfolactate; (2R)-3-Sulfolactate; 1,2-Dihydroxy-5-(methylthio)pent-1-en-3-one; 2,3-Diketo-5-methylthiopentyl-1-phosphate; 2-Hydroxy-3-keto-5-methylthiopentenyl-1-phosphate; N-Acyl-L-homoserine lactone; 5'-S-Methyl-5'-thioinosine; gamma-L-Glutamyl-L-2-aminobutyrate; Ophthalmate; S-Methyl-1-thio-D-xylulose 5-phosphate

## Modules complete in this genome
  Cysteine biosynthesis, serine => cysteine (M00021)
  Methionine biosynthesis, aspartate => homoserine => methionine (M00017)

## Related pathways
  Glycolysis / Gluconeogenesis; Alanine, aspartate and glutamate metabolism; Glycine, serine and threonine metabolism; Valine, leucine and isoleucine biosynthesis; Taurine and hypotaurine metabolism; Glutathione metabolism; Pyruvate metabolism; Propanoate metabolism; Pantothenate and CoA biosynthesis; Terpenoid backbone biosynthesis; Sulfur metabolism
